iRS1597 (DanniD3/REI601M_lokaverkefni): Ethylbenzene degradation
Organism: Arabidopsis thaliana
3 reactions and 7 genes.
The model file names no subsystems; reactions are grouped by the subsystem or pathway that their identifiers have in BiGG, VMH, KEGG or MetaCyc, so a group may be only a fragment of its pathway.

1. R05352[c]
   1 (S)-1-Phenylethanol → Acetophenone  (cytoplasm)
   Genes: AT1G18270 or (AT3G03330 and IBR1 [AT4G05530])

2. Benzoyl acetate: CoA ligase (R05452[c])
   ATP + CoA + Benzoyl acetate ⇌ H+ + AMP + Diphosphate + Benzoyl acetyl-CoA  (cytoplasm)
   Genes: OPCL1 [AT1G20510]

3. R05506[c]
   CoA + Benzoyl acetyl-CoA → Acetyl-CoA + S-Benzoate coenzyme A  (cytoplasm)
   Genes: PKT4 [AT1G04710] or (PKT3 [AT2G33150] and KAT5 [AT5G48880])

Genes: AT1G18270, AT3G03330, IBR1, OPCL1, PKT4, PKT3, KAT5